Pentose phosphate pathway - Enterobacter cloacae ECNIH2
KEGG pathway ecle00030
Organism: Enterobacter cloacae ECNIH2 (Prokaryotes > Bacteria > Enterobacteria > Enterobacter)
Derived from the reference map by orthology, which does not show that the pathway is active here.
Class: Metabolism > Carbohydrate metabolism

## Pentose phosphate pathway (Pentose phosphate cycle) (module M00004, complete in this genome)
1. beta-D-Glucose 6-phosphate => D-Glucono-1,5-lactone 6-phosphate. beta-D-Glucose 6-phosphate + NADP+ <=> D-Glucono-1,5-lactone 6-phosphate + NADPH + H+ (R02736, EC 1.1.1.363, 1.1.1.49). Catalysed by glucose-6-phosphate 1-dehydrogenase: ECNIH2_13435. Alternatively: beta-D-Glucose 6-phosphate + NAD+ <=> D-Glucono-1,5-lactone 6-phosphate + NADH + H+ (R10907, EC 1.1.1.363). Catalysed by glucose-6-phosphate 1-dehydrogenase: ECNIH2_13435.
2. D-Glucono-1,5-lactone 6-phosphate => 6-Phospho-D-gluconate. D-Glucono-1,5-lactone 6-phosphate + H2O <=> 6-Phospho-D-gluconate (R02035, EC 3.1.1.31). Catalysed by 6-phosphogluconolactonase: ECNIH2_07505, ECNIH2_03410.
3. 6-Phospho-D-gluconate => D-Ribulose 5-phosphate. 6-Phospho-D-gluconate + NADP+ <=> D-Ribulose 5-phosphate + CO2 + NADPH + H+ (R01528, EC 1.1.1.44). Catalysed by 6-phosphogluconate dehydrogenase: ECNIH2_15050. Alternatively: 6-Phospho-D-gluconate + NAD+ <=> D-Ribulose 5-phosphate + CO2 + NADH + H+ (R10221, EC 1.1.1.343). Catalysed by 6-phosphogluconate dehydrogenase: ECNIH2_15050.
4. D-Ribulose 5-phosphate <=> D-Xylulose 5-phosphate (R01529, EC 5.1.3.1). Catalysed by ribulose-phosphate 3-epimerase: ECNIH2_21630.
5. From the product of step 3: D-Ribulose 5-phosphate <=> D-Ribose 5-phosphate. D-Ribose 5-phosphate <=> D-Ribulose 5-phosphate (R01056, EC 5.3.1.6). Catalysed by ribose 5-phosphate isomerase A: ECNIH2_18895; ribose 5-phosphate isomerase B: ECNIH2_02685.
6. D-Ribose 5-phosphate + D-Xylulose 5-phosphate <=> Sedoheptulose 7-phosphate + D-Glyceraldehyde 3-phosphate. Sedoheptulose 7-phosphate + D-Glyceraldehyde 3-phosphate <=> D-Ribose 5-phosphate + D-Xylulose 5-phosphate (R01641, EC 2.2.1.1). Catalysed by transketolase: ECNIH2_18940, ECNIH2_16540, ECNIH2_16065, ECNIH2_16070.
7. Sedoheptulose 7-phosphate + D-Glyceraldehyde 3-phosphate <=> D-Erythrose 4-phosphate + D-Fructose 6-phosphate (R08575, EC 2.2.1.2). Catalysed by transaldolase: ECNIH2_16535, ECNIH2_04240.
8. D-Erythrose 4-phosphate + D-Xylulose 5-phosphate <=> D-Fructose 6-phosphate + D-Glyceraldehyde 3-phosphate. D-Fructose 6-phosphate + D-Glyceraldehyde 3-phosphate <=> D-Erythrose 4-phosphate + D-Xylulose 5-phosphate (R01067, EC 2.2.1.1). Catalysed by transketolase: ECNIH2_18940, ECNIH2_16540, ECNIH2_16065, ECNIH2_16070.
9. D-Fructose 6-phosphate <=> alpha-D-Glucose 6-phosphate. alpha-D-Glucose 6-phosphate <=> D-Fructose 6-phosphate (R13199, EC 5.3.1.9). Catalysed by glucose-6-phosphate isomerase: pgi (ECNIH2_02055); glucose-6-phosphate isomerase, archaeal: ECNIH2_04310, ECNIH2_04315.
10. alpha-D-Glucose 6-phosphate <=> beta-D-Glucose 6-phosphate (R02739, EC 5.3.1.9). Catalysed by glucose-6-phosphate isomerase: pgi; glucose-6-phosphate isomerase, archaeal: ECNIH2_04310, ECNIH2_04315.

## Entner-Doudoroff pathway, glucose-6P => glyceraldehyde-3P + pyruvate (module M00008, complete in this genome)
1. beta-D-Glucose 6-phosphate => D-Glucono-1,5-lactone 6-phosphate. Reaction R02736 (ECNIH2_13435), as in step 1 of module M00004.
2. D-Glucono-1,5-lactone 6-phosphate => 6-Phospho-D-gluconate. Reaction R02035 (ECNIH2_07505, ECNIH2_03410), as in step 2 of module M00004.
3. 6-Phospho-D-gluconate => 2-Dehydro-3-deoxy-6-phospho-D-gluconate. 6-Phospho-D-gluconate <=> 2-Dehydro-3-deoxy-6-phospho-D-gluconate + H2O (R02036, EC 4.2.1.12). Catalysed by phosphogluconate dehydratase: ECNIH2_13430.
4. 2-Dehydro-3-deoxy-6-phospho-D-gluconate <=> D-Glyceraldehyde 3-phosphate + Pyruvate (R05605, EC 4.1.2.14). Catalysed by 2-dehydro-3-deoxyphosphogluconate aldolase / (4S)-4-hydroxy-2-oxoglutarate aldolase: ECNIH2_13425.

## Formaldehyde assimilation, ribulose monophosphate pathway (module M00345, partly present)
1. D-Ribulose 5-phosphate + Formaldehyde <=> D-arabino-Hex-3-ulose 6-phosphate. Reaction R05338. No gene is listed for this step.
2. D-arabino-Hex-3-ulose 6-phosphate <=> D-Fructose 6-phosphate. Reaction R05339. No gene is listed for this step.
3. D-Fructose 6-phosphate => D-Fructose 1,6-bisphosphate. ATP + D-Fructose 6-phosphate <=> ADP + D-Fructose 1,6-bisphosphate (R00756, EC 2.7.1.11). Catalysed by 6-phosphofructokinase 1: ECNIH2_23030; 6-phosphofructokinase 2: ECNIH2_09750.
4. D-Fructose 1,6-bisphosphate <=> D-Glyceraldehyde 3-phosphate. D-Fructose 1,6-bisphosphate <=> Glycerone phosphate + D-Glyceraldehyde 3-phosphate (R01068, EC 4.1.2.13). Catalysed by fructose-bisphosphate aldolase, class II: ECNIH2_18925, ECNIH2_02625; fructose-bisphosphate aldolase, class I: ECNIH2_15355.

## Further reactions
* D-Ribose 5-phosphate <=> 5-Phospho-alpha-D-ribose 1-diphosphate. ATP + D-Ribose 5-phosphate <=> AMP + 5-Phospho-alpha-D-ribose 1-diphosphate (R01049, EC 2.7.6.1). Catalysed by ribose-phosphate pyrophosphokinase: ECNIH2_12915.
* 2-Dehydro-3-deoxy-D-gluconate => 2-Dehydro-3-deoxy-6-phospho-D-gluconate. ATP + 2-Dehydro-3-deoxy-D-gluconate <=> ADP + 2-Dehydro-3-deoxy-6-phospho-D-gluconate (R01541, EC 2.7.1.45). Catalysed by 2-dehydro-3-deoxygluconokinase: ECNIH2_22390, ECNIH2_01735.
* D-Fructose 1,6-bisphosphate => D-Fructose 6-phosphate. D-Fructose 1,6-bisphosphate + H2O <=> D-Fructose 6-phosphate + Orthophosphate (R00762, EC 3.1.3.11). Catalysed by fructose-1,6-bisphosphatase II: ECNIH2_22990; fructose-1,6-bisphosphatase I: ECNIH2_03340.
* alpha-D-Glucose 6-phosphate <=> beta-D-Fructose 6-phosphate (R02740, EC 5.3.1.9). Catalysed by glucose-6-phosphate isomerase: pgi; glucose-6-phosphate isomerase, archaeal: ECNIH2_04310, ECNIH2_04315.
* D-Gluconic acid => 6-Phospho-D-gluconate. ATP + D-Gluconic acid <=> ADP + 6-Phospho-D-gluconate (R01737, EC 2.7.1.12). Catalysed by gluconokinase: gntK (ECNIH2_21850).
* D-Gluconic acid <=> 2-Keto-D-gluconic acid. D-Gluconic acid + NADP+ <=> 2-Keto-D-gluconic acid + NADPH + H+ (R01739, EC 1.1.1.215). Catalysed by glyoxylate/hydroxypyruvate/2-ketogluconate reductase: ECNIH2_01725.
* D-Ribose <=> D-Ribose 5-phosphate. ATP + D-Ribose <=> ADP + D-Ribose 5-phosphate (R01051, EC 2.7.1.15). Catalysed by ribokinase: ECNIH2_00020.
* alpha-D-Ribose 1-phosphate <=> D-Ribose 5-phosphate (R01057, EC 5.4.2.2, 5.4.2.7). Catalysed by phosphoglucomutase: ECNIH2_07195; phosphopentomutase: ECNIH2_04120.
* 2-Deoxy-D-ribose 1-phosphate <=> 2-Deoxy-D-ribose 5-phosphate (R02749, EC 5.4.2.7). Catalysed by phosphopentomutase: ECNIH2_04120.
* 2-Deoxy-D-ribose 5-phosphate <=> D-Glyceraldehyde 3-phosphate. 2-Deoxy-D-ribose 5-phosphate <=> D-Glyceraldehyde 3-phosphate + Acetaldehyde (R01066, EC 4.1.2.4). Catalysed by deoxyribose-phosphate aldolase: ECNIH2_04110.
* Deoxyribose <=> 2-Deoxy-D-ribose 5-phosphate. 2-Deoxy-D-ribose 5-phosphate + ADP <=> Deoxyribose + ATP (R02750, EC 2.7.1.15). Catalysed by ribokinase: ECNIH2_00020.
* D-Glucose => D-Glucono-1,5-lactone. D-Glucose + Ubiquinone <=> D-Glucono-1,5-lactone + Ubiquinol (R06620, EC 1.1.5.2). Catalysed by quinoprotein glucose dehydrogenase: ECNIH2_10830, ECNIH2_04765.
* D-Ribose 1,5-bisphosphate => 5-Phospho-alpha-D-ribose 1-diphosphate. D-Ribose 1,5-bisphosphate + ATP <=> 5-Phospho-alpha-D-ribose 1-diphosphate + ADP (R06836, EC 2.7.4.23). Catalysed by ribose 1,5-bisphosphokinase: ECNIH2_02705.
* 2-Amino-2-deoxy-D-gluconate => D-Glucosaminate-6-phosphate. 2-Amino-2-deoxy-D-gluconate + Protein N(pi)-phospho-L-histidine <=> D-Glucosaminate-6-phosphate + Protein histidine (R10407, EC 2.7.1.203). Catalysed by D-glucosaminate PTS system EIID component: ECNIH2_04320.

## Modules complete in this genome
* Glucuronate degradation, glucuronate => pyruvate + glyceraldehyde-3P (M00061)
* Pentose phosphate pathway (Pentose phosphate cycle) (M00004)
* PRPP biosynthesis, ribose-5P => PRPP (M00005)
* Pentose phosphate pathway, oxidative phase, glucose-6P => ribulose-5P (M00006)
* Pentose phosphate pathway, non-oxidative phase, fructose-6P => ribose-5P (M00007)
* Entner-Doudoroff pathway, glucose-6P => glyceraldehyde-3P + pyruvate (M00008)
